# Cardiolipin Biosynthesis CL(a-13:0/a-25:0/a-21:0/18:2(9Z,11Z))[rac] (SMP0371399)

Organism: Homo sapiens
Category: Metabolite Pathway / Metabolic

## Summary
Cardiolipin (CL) is an important component of the inner mitochondrial membrane where it constitutes about 20% of the total lipid composition. It is essential for the optimal function of numerous enzymes that are involved in mitochondrial energy metabolism (Wikipedia). Cardiolipin biosynthesis occurs mainly in the mitochondria, but there also exists an alternative synthesis route for CDP-diacylglycerol that takes place in the endoplasmic reticulum. This second route may supplement this pathway. All membrane-localized enzymes are coloured dark green in the image. First, dihydroxyacetone phosphate (or glycerone phosphate) from glycolysis is used by the cytosolic enzyme glycerol-3-phosphate dehydrogenase [NAD(+)] to synthesize sn-glycerol 3-phosphate. Second, the mitochondrial outer membrane enzyme glycerol-3-phosphate acyltransferase esterifies an acyl-group to the sn-1 position of sn-glycerol 3-phosphate to form 1-acyl-sn-glycerol 3-phosphate (lysophosphatidic acid or LPA). Third, the enzyme 1-acyl-sn-glycerol-3-phosphate acyltransferase converts LPA into phosphatidic acid (PA or 1,2-diacyl-sn-glycerol 3-phosphate) by esterifying an acyl-group to the sn-2 position of the glycerol backbone. PA is then transferred to the inner mitochondrial membrane to continue cardiolipin synthesis. Fourth, magnesium-dependent phosphatidate cytidylyltransferase catalyzes the conversion of PA into CDP-diacylglycerol. Fifth, CDP-diacylglycerol--glycerol-3-phosphate 3-phosphatidyltransferase synthesizes phosphatidylglycerophosphate (PGP). Sixth, phosphatidylglycerophosphatase and protein-tyrosine phosphatase dephosphorylates PGP to form phosphatidylglycerol (PG). Last, cardiolipin synthase catalyzes the synthesis of cardiolipin by transferring a phosphatidyl group from a second CDP-diacylglycerol to PG. It requires a divalent metal cation cofactor.

## Reactions among these elements
1. Dihydroxyacetone phosphate + NADH => Glycerol 3-phosphate + NAD; catalysed by Glycerol-3-phosphate dehydrogenase [NAD(+)], cytoplasmic (GPD1)
2. Anteisotridecanoyl-CoA + Glycerol 3-phosphate => Coenzyme A + LysoPA(a-13:0/0:0); catalysed by Glycerol-3-phosphate acyltransferase (GPAM)
3. LysoPA(a-13:0/0:0) + Anteisopentacosanoyl-CoA => PA(a-13:0/a-25:0) + Coenzyme A; catalysed by 1-Acyl-sn-glycerol-3-phosphate acyltransferase epsilon (AGPAT5)
4. Cytidine triphosphate + PA(a-13:0/a-25:0) => Pyrophosphate + CDP-DG(a-13:0/a-25:0); catalysed by Phosphatidate cytidylyltransferase 2 (CDS2)
5. CDP-DG(a-13:0/a-25:0) + Glycerol 3-phosphate => PGP(a-13:0/a-25:0) + Cytidine monophosphate; catalysed by CDP-diacylglycerol--glycerol-3-phosphate 3-phosphatidyltransferase, mitochondrial (PGS1)

## Proteins
Glycerol-3-phosphate dehydrogenase [NAD(+)], cytoplasmic (GPD1, P21695); 1-Acyl-sn-glycerol-3-phosphate acyltransferase epsilon (AGPAT5, Q9NUQ2); Phosphatidate cytidylyltransferase 2 (CDS2, O95674); CDP-diacylglycerol--glycerol-3-phosphate 3-phosphatidyltransferase, mitochondrial (PGS1, Q32NB8); Phosphatidylglycerophosphatase and protein-tyrosine phosphatase 1 (PTPMT1, Q8WUK0); Cardiolipin synthase (CRLS1, Q9UJA2); Glycerol-3-phosphate acyltransferase

## Genes in the diagram
GPAM

## Metabolites
Anteisopentacosanoyl-CoA; Anteisotridecanoyl-CoA; CDP-DG(a-13:0/a-25:0); CDP-DG(a-21:0/18:2(9Z,11Z)); Coenzyme A; Cytidine monophosphate; Cytidine triphosphate; Dihydroxyacetone phosphate; Glycerol 3-phosphate; Hydrogen Ion; LysoPA(a-13:0/0:0); NAD; NADH; PA(a-13:0/a-25:0); PG(16:0/16:0); PGP(a-13:0/a-25:0); Phosphate; Pyrophosphate; Water

## References
PMID 16678169, PMID 21173190, PMID 22409430, PMID 16460752, PMID 24549054, PMID 7772607, PMID 14702039, PMID 17974005